E. coli iJR904 (bioasp/meneco-pp): Purine and Pyrimidine Biosynthesis
Organism: an organism or community that the file does not name
21 reactions.
The model file names no subsystems; reactions are grouped by the subsystem or pathway that their identifiers have in BiGG, VMH, KEGG or MetaCyc, so a group may be only a fragment of its pathway.

- N6-(1,2-Dicarboxyethyl)-AMP <-> Fumarate + AMP C10H12N5O7P in the cytosol. Adenylsuccinate lyase (EC 4.3.2.2), no gene assigned.
- (S)-2-[5-Amino-1-(5-phospho-D-ribosyl)imidazole-4-carboxamido]succinate <-> 5-Amino-1-(5-Phospho-D-ribosyl)imidazole-4-carboxamide + Fumarate in the cytosol. Adenylosuccinate lyase (EC 4.3.2.2), no gene assigned.
- 10-Formyltetrahydrofolate + 5-Amino-1-(5-Phospho-D-ribosyl)imidazole-4-carboxamide <-> 5,6,7,8-Tetrahydrofolate + 5-Formamido-1-(5-phospho-D-ribosyl)imidazole-4-carboxamide in the cytosol. Phosphoribosylaminoimidazolecarboxamide formyltransferase (EC 2.1.2.3), no gene assigned.
- H2O + IMP C10H11N4O8P <-> 5-Formamido-1-(5-phospho-D-ribosyl)imidazole-4-carboxamide in the cytosol. IMP cyclohydrolase (EC 2.1.2.3, 3.5.4.10), no gene assigned.
- 10-Formyltetrahydrofolate + N1-(5-Phospho-D-ribosyl)glycinamide <-> N2-Formyl-N1-(5-phospho-D-ribosyl)glycinamide + H+ + 5,6,7,8-Tetrahydrofolate in the cytosol. Phosphoribosylglycinamide formyltransferase (EC 2.1.2.2), no gene assigned.
- ATP C10H12N5O13P3 + N2-Formyl-N1-(5-phospho-D-ribosyl)glycinamide + gln-L + H2O -> ADP C10H12N5O10P2 + H+ + glu-L + Phosphate + 2-(Formamido)-N1-(5-phospho-D-ribosyl)acetamidine in the cytosol. Phosphoribosylformylglycinamidine synthase (EC 6.3.5.3), no gene assigned.
- (S)-Dihydroorotate + Fumarate -> Succinate + Orotate C5H3N2O4 in the cytosol. Fumarate dependent DHORD (EC 1.3.98.1), no gene assigned.
- Orotidine 5'-phosphate + Diphosphate <-> Orotate C5H3N2O4 + 5-Phospho-alpha-D-ribose 1-diphosphate in the cytosol. Orotate phosphoribosyltransferase (EC 2.4.2.10), no gene assigned.
- 5-amino-1-(5-phospho-D-ribosyl)imidazole + ATP C10H12N5O13P3 + Bicarbonate -> ADP C10H12N5O10P2 + H+ + Phosphate + 5-phosphoribosyl-5-carboxyaminoimidazole in the cytosol. Phosphoribosylaminoimidazole carboxylase (EC 6.3.4.18), no gene assigned.
- 5-amino-1-(5-phospho-D-ribosyl)imidazole-4-carboxylate <-> 5-phosphoribosyl-5-carboxyaminoimidazole in the cytosol. Phosphoribosylaminoimidazole carboxylase (mutase rxn) (EC 5.4.99.18), no gene assigned.
- asp-L + Carbamoyl phosphate -> H+ + Phosphate + N-Carbamoyl-L-aspartate in the cytosol. Aspartate carbamoyltransferase (EC 2.1.3.2), no gene assigned.
- (S)-Dihydroorotate + H2O <-> H+ + N-Carbamoyl-L-aspartate in the cytosol. Dihydroorotase (EC 3.5.2.3), no gene assigned.
- ATP C10H12N5O13P3 + gln-L + H2O + UTP C9H11N2O15P3 -> ADP C10H12N5O10P2 + 2 H+ + glu-L + CTP C9H12N3O14P3 + Phosphate in the cytosol. CTP synthase (glutamine) (EC 6.3.4.2), no gene assigned.
- (S)-Dihydroorotate + Ubiquinone-8 -> Orotate C5H3N2O4 + Ubiquinol-8 in the cytosol. Dihydoorotic acid dehydrogenase (quinone8), no gene assigned.
- (S)-Dihydroorotate + Menaquinone 8 -> Menaquinol 8 + Orotate C5H3N2O4 in the cytosol. Dihydroorotic acid (menaquinone-8), no gene assigned.
- H2O + IMP C10H11N4O8P + NAD+ -> H+ + Xanthosine 5'-phosphate + NADH in the cytosol. IMP dehydrogenase (EC 1.1.1.205), no gene assigned.
- ATP C10H12N5O13P3 + gln-L + H2O + Xanthosine 5'-phosphate -> 2 H+ + GMP C10H12N5O8P + glu-L + Diphosphate + AMP C10H12N5O7P in the cytosol. GMP synthase (EC 6.3.5.2), no gene assigned.
- H+ + Orotidine 5'-phosphate -> CO2 + UMP C9H11N2O9P in the cytosol. Orotidine-5'-phosphate decarboxylase (EC 4.1.1.23), no gene assigned.
- ATP C10H12N5O13P3 + Glycine + 5-Phospho-beta-D-ribosylamine <-> ADP C10H12N5O10P2 + H+ + N1-(5-Phospho-D-ribosyl)glycinamide + Phosphate in the cytosol. Phosphoribosylglycinamide synthase (EC 6.3.4.13), no gene assigned.
- ATP C10H12N5O13P3 + Formate + N1-(5-Phospho-D-ribosyl)glycinamide -> N2-Formyl-N1-(5-phospho-D-ribosyl)glycinamide + ADP C10H12N5O10P2 + H+ + Phosphate in the cytosol. GAR transformylase-T (EC 2.1.2, 2.1.2.-), no gene assigned.
- 5-amino-1-(5-phospho-D-ribosyl)imidazole-4-carboxylate + asp-L + ATP C10H12N5O13P3 -> ADP C10H12N5O10P2 + H+ + Phosphate + (S)-2-[5-Amino-1-(5-phospho-D-ribosyl)imidazole-4-carboxamido]succinate in the cytosol. Phosphoribosylaminoimidazolesuccinocarboxamide synthase (EC 6.3.2.6), no gene assigned.